# Pentose phosphate pathway - Clostridium pasteurianum BC1
KEGG pathway cpas00030
Organism: Clostridium pasteurianum BC1 (Prokaryotes > Bacteria > Clostridia > Clostridium)
Derived from the reference map by orthology, which does not show that the pathway is active here.
Class: Metabolism > Carbohydrate metabolism

The pentose phosphate pathway is a process of glucose turnover that produces NADPH as reducing equivalents and pentoses as essential parts of nucleotides. There are two different phases in the pathway. One is irreversible oxidative phase in which glucose-6P is converted to ribulose-5P by oxidative decarboxylation, and NADPH is generated. The other is reversible non-oxidative phase in which phosphorylated sugars are interconverted to generate xylulose-5P, ribulose-5P, and ribose-5P. Phosphoribosyl pyrophosphate (PRPP) formed from ribose-5P is an activated compound used in the biosynthesis of histidine and purine/pyrimidine nucleotides. This pathway map also shows the Entner-Doudoroff pathway where 6-P-gluconate is dehydrated and then cleaved into pyruvate and glyceraldehyde-3P.

Pentose phosphate pathway, non-oxidative phase, fructose-6P => ribose-5P (module M00007, complete in this genome)
(1) D-Fructose 6-phosphate + D-Glyceraldehyde 3-phosphate <=> D-Erythrose 4-phosphate + D-Xylulose 5-phosphate (R01067, EC 2.2.1.1). Catalysed by transketolase: Clopa_0950, Clopa_0951, Clopa_3603, Clopa_3604, Clopa_4030, Clopa_4031, Clopa_4401.
(2) D-Erythrose 4-phosphate + D-Fructose 6-phosphate <=> Sedoheptulose 7-phosphate + D-Glyceraldehyde 3-phosphate. Sedoheptulose 7-phosphate + D-Glyceraldehyde 3-phosphate <=> D-Erythrose 4-phosphate + D-Fructose 6-phosphate (R08575, EC 2.2.1.2). Catalysed by transaldolase: Clopa_4235.
(3) Sedoheptulose 7-phosphate + D-Glyceraldehyde 3-phosphate <=> D-Ribose 5-phosphate + D-Xylulose 5-phosphate (R01641, EC 2.2.1.1). Catalysed by transketolase: Clopa_0950, Clopa_0951, Clopa_3603, Clopa_3604, Clopa_4030, Clopa_4031, Clopa_4401.
(4) D-Xylulose 5-phosphate <=> D-Ribulose 5-phosphate. D-Ribulose 5-phosphate <=> D-Xylulose 5-phosphate (R01529, EC 5.1.3.1). Catalysed by ribulose-phosphate 3-epimerase: Clopa_2457, Clopa_4028.
(5) D-Ribulose 5-phosphate <=> D-Ribose 5-phosphate. D-Ribose 5-phosphate <=> D-Ribulose 5-phosphate (R01056, EC 5.3.1.6). Catalysed by ribose 5-phosphate isomerase A: Clopa_3620; ribose 5-phosphate isomerase B: Clopa_0387, Clopa_3966, Clopa_4021.

Pentose phosphate pathway (Pentose phosphate cycle) (module M00004, partly present)
(1) beta-D-Glucose 6-phosphate => D-Glucono-1,5-lactone 6-phosphate. Reaction R02736 or R10907. No gene is listed for this step.
(2) D-Glucono-1,5-lactone 6-phosphate => 6-Phospho-D-gluconate. Reaction R02035. No gene is listed for this step.
(3) 6-Phospho-D-gluconate => D-Ribulose 5-phosphate. Reaction R01528 or R10221. No gene is listed for this step.
(4) D-Ribulose 5-phosphate <=> D-Xylulose 5-phosphate. Reaction R01529 (Clopa_2457, Clopa_4028), as in step 4 of module M00007.
(5) From the product of step 3: D-Ribulose 5-phosphate <=> D-Ribose 5-phosphate. Reaction R01056 (Clopa_3620, Clopa_0387, Clopa_3966, Clopa_4021), as in step 5 of module M00007.
(6) D-Ribose 5-phosphate + D-Xylulose 5-phosphate <=> Sedoheptulose 7-phosphate + D-Glyceraldehyde 3-phosphate. Reaction R01641 (Clopa_0950, Clopa_0951, Clopa_3603, Clopa_3604, Clopa_4030, Clopa_4031, Clopa_4401), as in step 3 of module M00007.
(7) Sedoheptulose 7-phosphate + D-Glyceraldehyde 3-phosphate <=> D-Erythrose 4-phosphate + D-Fructose 6-phosphate. Reaction R08575 (Clopa_4235), as in step 2 of module M00007.
(8) D-Erythrose 4-phosphate + D-Xylulose 5-phosphate <=> D-Fructose 6-phosphate + D-Glyceraldehyde 3-phosphate. Reaction R01067 (Clopa_0950, Clopa_0951, Clopa_3603, Clopa_3604, Clopa_4030, Clopa_4031, Clopa_4401), as in step 1 of module M00007.
(9) D-Fructose 6-phosphate <=> alpha-D-Glucose 6-phosphate. alpha-D-Glucose 6-phosphate <=> D-Fructose 6-phosphate (R13199, EC 5.3.1.9). Catalysed by glucose-6-phosphate isomerase: Clopa_1401, Clopa_4421.
(10) alpha-D-Glucose 6-phosphate <=> beta-D-Glucose 6-phosphate (R02739, EC 5.3.1.9). Catalysed by glucose-6-phosphate isomerase: Clopa_1401, Clopa_4421.

Formaldehyde assimilation, ribulose monophosphate pathway (module M00345, partly present)
(1) D-Ribulose 5-phosphate + Formaldehyde <=> D-arabino-Hex-3-ulose 6-phosphate. Reaction R05338. No gene is listed for this step.
(2) D-arabino-Hex-3-ulose 6-phosphate <=> D-Fructose 6-phosphate. Reaction R05339. No gene is listed for this step.
(3) D-Fructose 6-phosphate => D-Fructose 1,6-bisphosphate. ATP + D-Fructose 6-phosphate <=> ADP + D-Fructose 1,6-bisphosphate (R00756, EC 2.7.1.11). Catalysed by 6-phosphofructokinase 1: Clopa_1337, Clopa_3574, Clopa_4020.
(4) D-Fructose 1,6-bisphosphate <=> D-Glyceraldehyde 3-phosphate. D-Fructose 1,6-bisphosphate <=> Glycerone phosphate + D-Glyceraldehyde 3-phosphate (R01068, EC 4.1.2.13). Catalysed by fructose-bisphosphate aldolase, class I: Clopa_3783; fructose-bisphosphate aldolase, class II: Clopa_1251.

Further reactions
* 2-Dehydro-3-deoxy-6-phospho-D-gluconate <=> D-Glyceraldehyde 3-phosphate + Pyruvate (R05605, EC 4.1.2.14). Catalysed by 2-dehydro-3-deoxyphosphogluconate aldolase / (4S)-4-hydroxy-2-oxoglutarate aldolase: Clopa_0712, Clopa_4878.
* D-Ribose 5-phosphate <=> 5-Phospho-alpha-D-ribose 1-diphosphate. ATP + D-Ribose 5-phosphate <=> AMP + 5-Phospho-alpha-D-ribose 1-diphosphate (R01049, EC 2.7.6.1). Catalysed by ribose-phosphate pyrophosphokinase: Clopa_1111, Clopa_4592.
* 2-Dehydro-3-deoxy-D-gluconate => 2-Dehydro-3-deoxy-6-phospho-D-gluconate. ATP + 2-Dehydro-3-deoxy-D-gluconate <=> ADP + 2-Dehydro-3-deoxy-6-phospho-D-gluconate (R01541, EC 2.7.1.45). Catalysed by 2-dehydro-3-deoxygluconokinase: Clopa_2301, Clopa_4877.
* D-Glyceraldehyde 3-phosphate => 3-Phospho-D-glycerate. D-Glyceraldehyde 3-phosphate + NADP+ + H2O <=> 3-Phospho-D-glycerate + NADPH + H+ (R01058, EC 1.2.1.9). Catalysed by glyceraldehyde-3-phosphate dehydrogenase (NADP+): Clopa_3496.
* D-Fructose 1,6-bisphosphate => D-Fructose 6-phosphate. D-Fructose 1,6-bisphosphate + H2O <=> D-Fructose 6-phosphate + Orthophosphate (R00762, EC 3.1.3.11). Catalysed by fructose-1,6-bisphosphatase II: Clopa_1831; fructose-1,6-bisphosphatase III: Clopa_3420.
* alpha-D-Glucose 6-phosphate <=> beta-D-Fructose 6-phosphate (R02740, EC 5.3.1.9). Catalysed by glucose-6-phosphate isomerase: Clopa_1401, Clopa_4421.
* D-Gluconic acid <=> 2-Keto-D-gluconic acid. D-Gluconic acid + NADP+ <=> 2-Keto-D-gluconic acid + NADPH + H+ (R01739, EC 1.1.1.215). Catalysed by glyoxylate/hydroxypyruvate/2-ketogluconate reductase: Clopa_4676.
* alpha-D-Ribose 1-phosphate <=> D-Ribose 5-phosphate (R01057, EC 5.4.2.2, 5.4.2.7). Catalysed by phosphoglucomutase: Clopa_0885, Clopa_3053; phosphopentomutase: Clopa_2720.
* 2-Deoxy-D-ribose 1-phosphate <=> 2-Deoxy-D-ribose 5-phosphate (R02749, EC 5.4.2.7). Catalysed by phosphopentomutase: Clopa_2720.
* 2-Deoxy-D-ribose 5-phosphate <=> D-Glyceraldehyde 3-phosphate. 2-Deoxy-D-ribose 5-phosphate <=> D-Glyceraldehyde 3-phosphate + Acetaldehyde (R01066, EC 4.1.2.4). Catalysed by deoxyribose-phosphate aldolase: Clopa_3802.

Modules complete in this genome
* PRPP biosynthesis, ribose-5P => PRPP (M00005)
* Pentose phosphate pathway, non-oxidative phase, fructose-6P => ribose-5P (M00007)
